Pantoea_sp_3_5_1 (RamanLab/Metabolic-Modelling-of-the-ISS-Microbiome): Ubiquinone and other terpenoid-quinone biosynthesis
Organism: Pantoea sp. 3.5.1
12 reactions and 6 genes.
The model file names no subsystems; reactions are grouped by the subsystem or pathway that their identifiers have in BiGG, VMH, KEGG or MetaCyc, so a group may be only a fragment of its pathway.

1. L-Tyrosine:2-oxoglutarate aminotransferase, EC 2.6.1.9, 2.6.1.1, 2.6.1.57, 2.6.1.5
   2-Oxoglutarate + L-Tyrosine <=> L-Glutamate + p-hydroxyphenylpyruvate  (cytosol)
   Genes: (EP46_07750 and EP46_09160 and EP46_01435 and EP46_04880) or EP46_02385

2. S-adenosyl-L-methionine:3-(all-trans-octaprenyl)benzene-1,2-diol 2-O-methyltransferase, EC 2.1.1.222
   S-Adenosyl-L-methionine + 2-Octaprenyl-6-hydroxyphenol <=> S-Adenosyl-homocysteine + H+ + 2-Octaprenyl-6-methoxyphenol  (cytosol)
   Genes: EP46_01710

3. 3-demethylubiquinone-9 3-o-methyltransferase, EC 2.1.1.64
   S-Adenosyl-L-methionine + 2-Octaprenyl-3-methyl-5-hydroxy-6-methoxy-1,4-benzoquinone <=> S-Adenosyl-homocysteine + H+ + Ubiquinone-8  (cytosol)
   Genes: EP46_01710

4. rxn03397_c0, EC 2.1.1.201
   2-Octaprenyl-6-methoxy-1,4-benzoquinone + S-Adenosyl-L-methionine => H+ + S-Adenosyl-homocysteine + 2-Octaprenyl-3-methyl-6-methoxy-1,4-benzoquinone  (cytosol)

5. 2-Octaprenyl-3-methyl-6-methoxy-1,4-benzoquinone ,NADPH2:oxygen oxidoreductase, EC 1.14.13.-
   H+ + NADPH + 2-Octaprenyl-3-methyl-6-methoxy-1,4-benzoquinone + O2 => 2-Octaprenyl-3-methyl-5-hydroxy-6-methoxy-1,4-benzoquinone + NADP + H2O  (cytosol)

6. Chorismate hydroxymutase, EC 5.4.99.6, 5.4.4.2
   Isochorismate => Chorismate  (cytosol)

7. chorismate pyruvate-lyase (4-hydroxybenzoate-forming), EC 4.1.3.40
   Chorismate => 4-Hydroxybenzoate + Pyruvate  (cytosol)

8. all-trans-octaprenyl-diphosphate:4-hydroxybenzoate 3-octaprenyltransferase, EC 2.5.1.-, 2.5.1.39
   4-Hydroxybenzoate + Farnesylfarnesylgeraniol => 3-Octaprenyl-4-hydroxybenzoate + H+ + PPi  (cytosol)

9. 3-octaprenyl-4-hydroxybenzoate carboxy-lyase, EC 4.1.1.-
   3-Octaprenyl-4-hydroxybenzoate + H+ => 2-Octaprenylphenol + CO2  (cytosol)

10. O-Succinylbenzoyl-CoA 1,4-dihydroxy-2-naphthoate-lyase, EC 4.1.3.36
   1-4-Dihydroxy-2-naphthoate + CoA => Succinylbenzoyl-CoA  (cytosol)

11. O-Succinylbenzoate:CoA ligase (AMP-forming), EC 6.2.1.26
   Succinylbenzoyl-CoA + AMP + H+ + PPi => Succinylbenzoate + CoA + ATP  (cytosol)

12. (1R,6R)-6-hydroxy-2-succinylcyclohexa-2,4-diene-1-carboxylate hydrolyase (2-succinylbenzoate-forming), EC 4.2.1.113
   H2O + Succinylbenzoate => SHCHC  (cytosol)

Genes: EP46_01710, EP46_07750, EP46_09160, EP46_01435, EP46_04880, EP46_02385